Styrene degradation in Escherichia coli str. K-12 substr. MG1655
Subsystem of results_no_weight_file (opencobra/cobratoolbox), a genome-scale metabolic model of Escherichia coli str. K-12 substr. MG1655. It holds 42 reactions.
The model file names no subsystems; reactions are grouped by the subsystem or pathway that their identifiers have in BiGG, VMH, KEGG or MetaCyc, so a group may be only a fragment of its pathway.

- H+ + Nicotinamide adenine dinucleotide phosphate - reduced + O2 + 3-Hydroxyphenylacetate <-> H2O + Nicotinamide adenine dinucleotide phosphate + Homogentisate in the cytosol. 3-hydroxyphenylacetate,NADPH:oxygen oxidoreductase (6-hydroxylating), no gene assigned.
- H+ + Nicotinamide adenine dinucleotide - reduced + O2 + 2-Hydroxyphenylacetate <-> H2O + Nicotinamide adenine dinucleotide + Homogentisate in the cytosol. rxn03750, no gene assigned.
- H+ + Nicotinamide adenine dinucleotide - reduced + O2 + Styrene <-> Nicotinamide adenine dinucleotide + Styrene cis-glycol in the cytosol. rxn03717, no gene assigned.
- Nicotinamide adenine dinucleotide + Styrene cis-glycol <-> H+ + Nicotinamide adenine dinucleotide - reduced + 3-Vinylcatechol in the cytosol. rxn03655, no gene assigned.
- O2 + 3-Vinylcatechol <-> 2-Hydroxy-6-oxoocta-2,4,7-trienoate in the cytosol. rxn03704, no gene assigned.
- H2O + 2-Hydroxy-6-oxoocta-2,4,7-trienoate <-> 2-Oxopent-4-enoate + Acrylic acid in the cytosol. 2-Hydroxy-6-oxoocta-2,4,7-trienoate formylhydrolase, no gene assigned.
- 2 H2O + Vinyl cyanide <-> NH3 + Acrylic acid in the cytosol. Acrylonitrile aminohydrolase, no gene assigned.
- Acetyl-CoA + Acrylic acid <-> ac + Acrylyl-CoA in the cytosol. rxn03799, no gene assigned.
- ac + Lactoyl-CoA <-> Acetyl-CoA + lac-L in the cytosol. rxn03798, no gene assigned.
- NH3 + Acrylic acid <-> H2O + Acrylamide in the cytosol. AMID5, no gene assigned.
- Acrylamide <-> H2O + Vinyl cyanide in the cytosol. acrylamide hydro-lyase, no gene assigned.
- Flavin adenine dinucleotide oxidized + H+ + Nicotinamide adenine dinucleotide phosphate - reduced + O2 + Styrene <-> Flavin adenine dinucleotide reduced + H2O + Nicotinamide adenine dinucleotide phosphate + Styrene oxide in the cytosol. rxn06921, no gene assigned.
- H2O + Benzyl cyanide <-> 2-Phenylacetamide in the cytosol. 2-phenylacetamide hydro-lyase (nitrile-forming), no gene assigned.
- 2 H2O + Benzyl cyanide <-> NH3 + pac in the cytosol. phenylacetonitrile aminohydrolase, no gene assigned.
- H+ + O2 + Nicotinamide adenine dinucleotide phosphate - reduced + 3-Hydroxyphenylacetate <-> H2O + Nicotinamide adenine dinucleotide phosphate + Homogentisate in the extracellular space. 3-hydroxyphenylacetate,NADPH:oxygen oxidoreductase (6-hydroxylating), no gene assigned.
- H+ + O2 + Nicotinamide adenine dinucleotide - reduced + 2-Hydroxyphenylacetate <-> H2O + Nicotinamide adenine dinucleotide + Homogentisate in the extracellular space. rxn03750, no gene assigned.
- H+ + O2 + Nicotinamide adenine dinucleotide - reduced + Styrene <-> Nicotinamide adenine dinucleotide + Styrene cis-glycol in the extracellular space. rxn03717, no gene assigned.
- Nicotinamide adenine dinucleotide + Styrene cis-glycol <-> H+ + Nicotinamide adenine dinucleotide - reduced + 3-Vinylcatechol in the extracellular space. rxn03655, no gene assigned.
- O2 + 3-Vinylcatechol <-> 2-Hydroxy-6-oxoocta-2,4,7-trienoate in the extracellular space. rxn03704, no gene assigned.
- H2O + 2-Hydroxy-6-oxoocta-2,4,7-trienoate <-> Acrylic acid + 2-Oxopent-4-enoate in the extracellular space. 2-Hydroxy-6-oxoocta-2,4,7-trienoate formylhydrolase, no gene assigned.
- 2 H2O + Vinyl cyanide <-> NH3 + Acrylic acid in the extracellular space. Acrylonitrile aminohydrolase, no gene assigned.
- Acetyl-CoA + Acrylic acid <-> ac + Acrylyl-CoA in the extracellular space. rxn03799, no gene assigned.
- ac + Lactoyl-CoA <-> lac-L + Acetyl-CoA in the extracellular space. rxn03798, no gene assigned.
- NH3 + Acrylic acid <-> H2O + Acrylamide in the extracellular space. AMID5, no gene assigned.
- Acrylamide <-> H2O + Vinyl cyanide in the extracellular space. acrylamide hydro-lyase, no gene assigned.
- H+ + O2 + Nicotinamide adenine dinucleotide phosphate - reduced + Flavin adenine dinucleotide oxidized + Styrene <-> H2O + Nicotinamide adenine dinucleotide phosphate + Flavin adenine dinucleotide reduced + Styrene oxide in the extracellular space. rxn06921, no gene assigned.
- H2O + Benzyl cyanide <-> 2-Phenylacetamide in the extracellular space. 2-phenylacetamide hydro-lyase (nitrile-forming), no gene assigned.
- 2 H2O + Benzyl cyanide <-> NH3 + pac in the extracellular space. phenylacetonitrile aminohydrolase, no gene assigned.
- H+ + O2 + Nicotinamide adenine dinucleotide phosphate - reduced + 3-Hydroxyphenylacetate <-> H2O + Nicotinamide adenine dinucleotide phosphate + Homogentisate in the periplasm. 3-hydroxyphenylacetate,NADPH:oxygen oxidoreductase (6-hydroxylating), no gene assigned.
- H+ + O2 + Nicotinamide adenine dinucleotide - reduced + 2-Hydroxyphenylacetate <-> H2O + Nicotinamide adenine dinucleotide + Homogentisate in the periplasm. rxn03750, no gene assigned.
- H+ + O2 + Nicotinamide adenine dinucleotide - reduced + Styrene <-> Nicotinamide adenine dinucleotide + Styrene cis-glycol in the periplasm. rxn03717, no gene assigned.
- Nicotinamide adenine dinucleotide + Styrene cis-glycol <-> H+ + Nicotinamide adenine dinucleotide - reduced + 3-Vinylcatechol in the periplasm. rxn03655, no gene assigned.
- O2 + 3-Vinylcatechol <-> 2-Hydroxy-6-oxoocta-2,4,7-trienoate in the periplasm. rxn03704, no gene assigned.
- H2O + 2-Hydroxy-6-oxoocta-2,4,7-trienoate <-> Acrylic acid + 2-Oxopent-4-enoate in the periplasm. 2-Hydroxy-6-oxoocta-2,4,7-trienoate formylhydrolase, no gene assigned.
- 2 H2O + Vinyl cyanide <-> NH3 + Acrylic acid in the periplasm. Acrylonitrile aminohydrolase, no gene assigned.
- Acetyl-CoA + Acrylic acid <-> ac + Acrylyl-CoA in the periplasm. rxn03799, no gene assigned.
- ac + Lactoyl-CoA <-> lac-L + Acetyl-CoA in the periplasm. rxn03798, no gene assigned.
- NH3 + Acrylic acid <-> H2O + Acrylamide in the periplasm. AMID5, no gene assigned.
- Acrylamide <-> H2O + Vinyl cyanide in the periplasm. acrylamide hydro-lyase, no gene assigned.
- H+ + O2 + Nicotinamide adenine dinucleotide phosphate - reduced + Flavin adenine dinucleotide oxidized + Styrene <-> H2O + Nicotinamide adenine dinucleotide phosphate + Flavin adenine dinucleotide reduced + Styrene oxide in the periplasm. rxn06921, no gene assigned.
- H2O + Benzyl cyanide <-> 2-Phenylacetamide in the periplasm. 2-phenylacetamide hydro-lyase (nitrile-forming), no gene assigned.
- 2 H2O + Benzyl cyanide <-> NH3 + pac in the periplasm. phenylacetonitrile aminohydrolase, no gene assigned.